Lactobacillus reuteri strain MM34-4A (Tjmoutinho/Lactobacillus): Amino sugar and nucleotide sugar metabolism
Organism: Limosilactobacillus reuteri
12 reactions and 14 genes.
The model file names no subsystems; reactions are grouped by the subsystem or pathway that their identifiers have in BiGG, VMH, KEGG or MetaCyc, so a group may be only a fragment of its pathway.

1. CDP-3,6-dideoxy-D-glucose 2-epimerase, EC 5.1.3.10
   CDPparatose <=> CDPtyvelose  (cytosol)
   Genes: 1598_._290_._peg_._1164 or 1598_._290_._peg_._1520

2. N-Acetyl-D-glucosamine 1-phosphate 1,6-phosphomutase, EC 5.4.2.3
   N-Acetyl-D-glucosamine 6-phosphate <=> N-Acetyl-D-glucosamine1-phosphate  (cytosol)
   Genes: 1598_._290_._peg_._1195 or 1598_._290_._peg_._98

3. UTP:N-acetyl-alpha-D-glucosamine-1-phosphate uridylyltransferase, EC 2.7.7.23
   UTP + N-Acetyl-D-glucosamine1-phosphate <=> PPi + UDP-N-acetylglucosamine  (cytosol)
   Genes: 1598_._290_._peg_._1810 and 1598_._290_._peg_._1810

4. UDP-N-acetyl-D-glucosamine 2-epimerase, EC 3.2.1.183, 5.1.3.14
   H2O + UDP-N-acetylglucosamine => UDP + N-Acetyl-D-mannosamine  (cytosol)
   Genes: 1598_._290_._peg_._1164 or 1598_._290_._peg_._1520

5. UDP-N-acetyl-D-glucosamine 4-epimerase, EC 5.1.3.2, 5.1.3.7
   UDP-N-acetylglucosamine <=> UDP-N-acetyl-D-galactosamine  (cytosol)
   Genes: 1598_._290_._peg_._1629 or 1598_._290_._peg_._443

6. UDP-N-acetyl-D-glucosamine 2-epimerase, EC 5.1.3.14
   UDP-N-acetylglucosamine <=> UDP-N-acetyl-D-mannosamine  (cytosol)
   Genes: 1598_._290_._peg_._1164 or 1598_._290_._peg_._1520

7. Phosphoenolpyruvate:UDP-N-acetyl-D-glucosamine 1-carboxyvinyl-transferase, EC 2.5.1.7
   UDP-N-acetylglucosamine + Phosphoenolpyruvate <=> Phosphate + UDP-N-acetylglucosamine enolpyruvate  (cytosol)
   Genes: 1598_._290_._peg_._142 or 1598_._290_._peg_._780

8. UDP-N-acetylmuramate:NADP+ oxidoreductase, EC 1.1.1.158, 1.3.1.98
   NADP + UDP-MurNAc <=> NADPH + H+ + UDP-N-acetylglucosamine enolpyruvate  (cytosol)
   Genes: 1598_._290_._peg_._1076

9. Acetyl-CoA:D-glucosamine-1-phosphate N-acetyltransferase, EC 2.3.1.157
   Acetyl-CoA + D-Glucosamine1-phosphate => CoA + H+ + N-Acetyl-D-glucosamine1-phosphate  (cytosol)
   Genes: 1598_._290_._peg_._1810 and 1598_._290_._peg_._1810

10. ATP:D-galacturonate 1-phosphotransferase, EC 2.7.1.44
   ATP + D-Galacturonate <=> ADP + H+ + D-Galacturonate 1-phosphate  (cytosol)
   Genes: 1598_._290_._peg_._1393

11. D-Glucosamine 1-phosphate 1,6-phosphomutase, EC 5.4.2.10
   D-Glucosamine1-phosphate <=> D-Glucosamine phosphate  (cytosol)
   Genes: 1598_._290_._peg_._1070 or 1598_._290_._peg_._995

12. D-glucosamine-6-phosphate aminohydrolase (ketol isomerizing), EC 3.5.99.6
   H2O + D-Glucosamine phosphate => NH3 + D-fructose-6-phosphate  (cytosol)
   Genes: 1598_._290_._peg_._1023

Genes: 1598_._290_._peg_._1164, 1598_._290_._peg_._1520, 1598_._290_._peg_._1629, 1598_._290_._peg_._443, 1598_._290_._peg_._1195, 1598_._290_._peg_._98, 1598_._290_._peg_._1023, 1598_._290_._peg_._1076, 1598_._290_._peg_._142, 1598_._290_._peg_._780, 1598_._290_._peg_._1810, 1598_._290_._peg_._1393, 1598_._290_._peg_._1070, 1598_._290_._peg_._995